One subsystem of modelseedpy_model_04 (C-CoMP-STC/GEM-mit1002), a genome-scale metabolic model of an organism or community that the file does not name: 20 reactions and 17 genes.
The model file names no subsystems; reactions are grouped by the subsystem or pathway that their identifiers have in BiGG, VMH, KEGG or MetaCyc, so a group may be only a fragment of its pathway.

1. ATP:shikimate 3-phosphotransferase, EC 2.7.1.71
   ATP + Shikimate => ADP + H+ + 3-phosphoshikimate  (cytosol)
   Genes: 432

2. Phosphoenolpyruvate:3-phosphoshikimate 5-O-(1-carboxyvinyl)-transferase, EC 2.5.1.19
   Phosphoenolpyruvate + 3-phosphoshikimate <=> Phosphate + 5-O--1-Carboxyvinyl-3-phosphoshikimate  (cytosol)
   Genes: 1275 or 2106

3. 5-O-(1-Carboxyvinyl)-3-phosphoshikimate phosphate-lyase (chorismate-forming), EC 4.2.3.5
   5-O--1-Carboxyvinyl-3-phosphoshikimate => Phosphate + Chorismate  (cytosol)
   Genes: 1194

4. Chorismate pyruvate-lyase (amino-accepting), EC 4.1.3.27
   L-Glutamine + Chorismate => Pyruvate + L-Glutamate + H+ + Anthranilate  (cytosol)
   Genes: 1377 and 1376

5. N-(5-Phospho-D-ribosyl)anthranilate:pyrophosphate phosphoribosyl-transferase, EC 2.4.2.18
   Anthranilate + PRPP => PPi + H+ + N-5-phosphoribosyl-anthranilate  (cytosol)
   Genes: 1375

6. N-(5-Phospho-beta-D-ribosyl)anthranilate ketol-isomerase, EC 5.3.1.24
   N-5-phosphoribosyl-anthranilate <=> 1-(2-carboxyphenylamino)-1-deoxyribulose 5-phosphate  (cytosol)
   Genes: 1374

7. 1-(2-Carboxyphenylamino)-1-deoxy-D-ribulose-5-phosphate carboxy-lyase(cyclizing), EC 4.1.1.48
   H+ + 1-(2-carboxyphenylamino)-1-deoxyribulose 5-phosphate => H2O + CO2 + Indoleglycerol phosphate  (cytosol)
   Genes: 1374

8. (1S,2R)-1-C-(indol-3-yl)glycerol 3-phosphate D-glyceraldehyde-3-phosphate-lyase, EC 4.1.2.8, 4.2.1.20
   Indoleglycerol phosphate <=> Glyceraldehyde3-phosphate + indol  (cytosol)
   Genes: 1373 and 1372

9. L-serine hydro-lyase (adding indole; L-tryptophan-forming), EC 4.2.1.122, 4.2.1.20
   L-Serine + indol => H2O + L-Tryptophan  (cytosol)
   Genes: 1373 and 1372

10. Chorismate pyruvatemutase, EC 5.4.99.5
   Chorismate => Prephenate  (cytosol)
   Genes: 1276 or 1276 or 1275

11. Prephenate:NAD+ oxidoreductase(decarboxylating), EC 1.3.1.12
   NAD + Prephenate => NADH + CO2 + p-hydroxyphenylpyruvate  (cytosol)
   Genes: 1275 or 2106

12. Prephenate:NADP+ oxidoreductase(decarboxylating), EC 1.3.1.13
   NADP + Prephenate => NADPH + CO2 + p-hydroxyphenylpyruvate  (cytosol)
   Genes: 1275

13. prephenate hydro-lyase (decarboxylating; phenylpyruvate-forming), EC 4.2.1.51, 4.2.1.91
   H+ + Prephenate => H2O + CO2 + Phenylpyruvate  (cytosol)
   Genes: 1276 or 1275 or 1276

14. chorismate pyruvate-lyase (amino-accepting; anthranilate-forming), EC 4.1.3.27
   NH3 + Chorismate => H2O + Pyruvate + H+ + Anthranilate  (cytosol)
   Genes: 1377 and 1376

15. Shikimate:NADP+ 3-oxidoreductase, EC 1.1.1.25, 1.1.1.282
   NADP + Shikimate <=> NADPH + H+ + 3-Dehydroshikimate  (cytosol)
   Genes: 28

16. 3-Dehydroshikimate hydro-lyase, EC 4.2.1.118
   3-Dehydroshikimate => H2O + Protocatechuate  (cytosol)
   Genes: 1984

17. Phosphoenolpyruvate:D-erythrose-4-phosphate C-(1-carboxyvinyl)transferase (phosphate hydrolysing, 2-carboxy-2-oxoethyl-forming), EC 2.5.1.54, 4.1.2.15
   H2O + Phosphoenolpyruvate + D-Erythrose4-phosphate => Phosphate + DAHP  (cytosol)
   Genes: 1343 and 1274

18. 2-Dehydro-3-deoxy-D-arabino-heptonate 7-phosphate phosphate-lyase (cyclyzing), EC 4.2.3.4
   DAHP => Phosphate + 5-Dehydroquinate  (cytosol)
   Genes: 431

19. 3-Dehydroquinate hydro-lyase, EC 4.2.1.10
   5-Dehydroquinate => H2O + 3-Dehydroshikimate  (cytosol)
   Genes: 3820

20. L-arogenate:NAD+ oxidoreductase, EC 1.3.1.43, 1.3.1.79
   NAD + Pretyrosine => NADH + CO2 + L-Tyrosine  (cytosol)
   Genes: 1275

Genes: 1373, 1372, 432, 1275, 2106, 431, 1377, 1376, 1276, 28, 1194, 1984, 1374, 1375, 3820, 1343, 1274

Subsystem: Phenylalanine, tyrosine and tryptophan biosynthesis